One subsystem of Path2Models BMID000000140350, a genome-scale metabolic model of Clavibacter michiganensis subsp. michiganensis (strain NCPPB 382): 8 reactions and 9 genes.
The model assigns no subsystems; reactions are grouped by the KEGG pathway of their KEGG reaction, so a group may be only a fragment of its pathway. Arrows are two-way because the pipeline did not curate directions.

1. ATP:D-glucose 6-phosphotransferase, EC 2.7.1.1, 2.7.1.2
   H(+) + beta-D-glucose 6-phosphate(2-) + ADP <-> ATP + D-glucopyranose  (intracellular)
   Genes: CMM_1876 or CMM_2137
   KEGG R00299

2. 1D-myo-Inositol 3-phosphate phosphohydrolase, EC 3.1.3.25
   H2O + 1D-myo-inositol 3-phosphate(2-) <-> myo-inositol + phosphate  (intracellular)
   Genes: CMM_2799
   KEGG R01187

3. myo-Inositol:NAD+ 2-oxidoreductase, EC 1.1.1.18
   H(+) + NADH(2-) + 2,4,6/3,5-pentahydroxycyclohexanone <-> myo-inositol + NAD(+)  (intracellular)
   Genes: CMM_0793
   KEGG R01183

4. dTDP-6-deoxy-L-talose:NADP+ 4-oxidoreductase, EC 1.1.1.133, 1.1.1.134
   H(+) + dTDP-4-dehydro-6-deoxy-L-mannose(2-) + NADPH <-> NADP(+) + dTDP-6-deoxy-beta-L-mannose  (intracellular)
   Genes: CMM_1009
   KEGG R02776, R02777

5. dTDP-4-dehydro-6-deoxy-D-glucose 3,5-epimerase, EC 5.1.3.13
   dTDP-4-dehydro-6-deoxy-L-mannose(2-) <-> dTDP-4-dehydro-6-deoxy-alpha-D-glucose  (intracellular)
   Genes: CMM_1012
   KEGG R06514

6. dTDPglucose 4,6-hydro-lyase, EC 4.2.1.46
   H2O + dTDP-4-dehydro-6-deoxy-alpha-D-glucose <-> dTDP-alpha-D-glucose  (intracellular)
   Genes: CMM_1010
   KEGG R06513

7. dTTP:alpha-D-glucose-1-phosphate thymidylyltransferase, EC 2.7.7.24, 2.7.7.33
   H(+) + diphosphate(3-) + dTDP-alpha-D-glucose <-> H(+) + dTTP(3-) + alpha-D-glucose 1-phosphate(2-)  (intracellular)
   Genes: CMM_1013
   KEGG R02328

8. alpha-D-Glucose 1-phosphate 1,6-phosphomutase, EC 5.4.2.2, 5.4.2.5
   beta-D-glucose 6-phosphate(2-) <-> alpha-D-glucose 1-phosphate(2-)  (intracellular)
   Genes: CMM_0513
   KEGG R08639

Subsystem: Streptomycin biosynthesis